One subsystem of iCN718 strain model 470.3352, a genome-scale metabolic model of Acinetobacter baumannii strain 470.3352: 119 reactions.

Boundary reactions, extracellular space, both ways: CO2; Sodium; Nitrite; O2; H+; Maltose C12H22O11; D-Fructose; D-Glucose; D Gluconate C6H11O7; D-Mannitol; N-Acetyl-D-glucosamine; Sucrose C12H22O11; Trehalose; D-Glycerate 2-phosphate; 3-Phospho-D-glycerate; Acetate; 2-Oxoglutarate; Citrate; Formate; Fumarate; Succinate; Isocitrate; L-Malate; Glycolate C2H3O3; Nitrate; Phosphate; Sulfate; L-Alanine; L-Arginine; L-Asparagine; L-Aspartate; L-Cysteine; D-Alanine; D-Glutamate; L-Glutamine; L-Glutamate; Glycine; L-Histidine; L-Isoleucine; L-Leucine; L-Lysine; L-Methionine; L-Phenylalanine; L-Proline; L-Serine; L-Threonine; L-Tryptophan; L-Tyrosine; L-Valine; D-Serine; Ornithine; Putrescine; Spermidine; Urea CH4N2O; Choline C5H14NO; Adenosine; Cytidine; Deoxyadenosine; Deoxycytidine; Deoxyguanosine; Thymidine C10H14N2O5; Deoxyuridine; Guanosine; Uridine; Cytosine; Xanthine; Uracil; Taurine C2H7NO3S; Ethanolamine; Glycine betaine; Benzoate; Ammonium; Chloride; Magnesium; H2O; L-Arabinose; D-Glucarate; D-Galactose; D-Mannose; Galactitol; D-Sorbitol; Glycerol; L-Fucose; D-Gluconate; Glycerol 3-phosphate; D-Xylose; L-Lactate; D-Glucose 6-phosphate; D-Ribose; L-Rhamnose; Melibiose C12H22O11; D-Aspartate; D-Glucosamine; 1,3-Propanediol; 2-Oxobutanoate; L-tartrate; D-Glucose 1-phosphate; D-Fructose 6-phosphate; Beta Methylglucoside C7H14O6; Ribitol; Maltotriose C18H32O16; Myo-Inositol; Propionate (n-C3:0); D-Galactarate; Glyoxylate; Inosine; Gly glu L C7H11N2O5; Acetoacetate; N-Acetyl-D-mannosamine; D-Malate; 4 Hydroxyphenylacetic acid C8H8O3; 3 Hydroxyphenylacetic acid C8H8O3; Tyramine; D-Allose; L-Lyxose; Pyruvate; D-Galacturonate; Phenethylamine; Lactose C12H22O11.

Subsystem: Extracellular exchange